Exchange and demand reactions in an organism or community that the file does not name
Subsystem of CNA_stoichiometric_model (klamt-lab/straindesign), a genome-scale metabolic model of an organism or community that the file does not name. It holds 29 reactions.

Boundary reactions, extracellular space, leaves the system: Acetate; Ethanol; Formate; H2; D-Lactate; Methanol; Succinate.
Boundary reactions, extracellular space, both ways: Calcium; Chloride; CO2; Co2+; Cu2+; Fe2+; Fe3+; H+; H2O; Potassium; Magnesium; Mn2+; Molybdate; Ammonium; Nickel; O2; Phosphate; Sulfate; Zinc.
Boundary reactions, extracellular space, enters the system: D-Glucose.
Boundary reactions, extracellular space, closed by default: Glycerol.
Boundary reactions, cytosol, leaves the system: 3-Hydroxybutan-2-one.